Terpenoid backbone biosynthesis in Homo sapiens
Subsystem of blankName (saracardoso/Metabolic_Models), a genome-scale metabolic model of Homo sapiens. It holds 10 reactions and 8 genes.

- acetoacetyl-CoA + acetyl-CoA + H2O → CoA + H+ + HMG-CoA in the mitochondria. MAR01573 (EC 2.3.3.10), encoded by HMGCS2. PMID 11479731, 11087424, 11108725, 1358203, 7893153. KEGG R01978; MetaNetX MNXR100660, MNXR107257.
- farnesyl-PP + 7 isopentenyl-pPP → all-trans-decaprenyl-diphosphate + 7 PPi in the cytosol. MAR06901 (EC 2.5.1.91), encoded by PDSS1 or PDSS2. KEGG R09249; MetaNetX MNXR97778. Closed in the default model.
- 4-hydroxybenzoate + all-trans-decaprenyl-diphosphate → 3-decaprenyl-4-hydroxybenzoate + PPi in the mitochondria. MAR06903 (EC 2.5.1.39), encoded by COQ2. KEGG R07273; MetaNetX MNXR110956. Closed in the default model.
- 3-decaprenyl-4-hydroxybenzoate + H+ + NADPH + O2 → 3,4-dihydroxy-5-all-trans-decaprenylbenzoate + H2O + NADP+ in the mitochondria. MAR06904 (EC 1.14.13.-), encoded by COQ6. Closed in the default model.
- 3,4-dihydroxy-5-all-trans-decaprenylbenzoate + SAM → 3-methoxy-4-hydroxy-5-all-trans-decaprenylbenzoate + H+ + SAH in the mitochondria. MAR06905 (EC 2.1.1.114), encoded by COQ3. Closed in the default model.
- 3-methoxy-4-hydroxy-5-all-trans-decaprenylbenzoate + H+ → 2-methoxy-6-(all-trans-decaprenyl)phenol + CO2 in the mitochondria. MAR06906 (EC 4.1.1.-), no gene assigned. Closed in the default model.
- 2-methoxy-6-(all-trans-decaprenyl)phenol + H+ + NADPH + O2 → 2-methoxy-6-all trans-decaprenyl-2-methoxy-1,4-benzoquinol + H2O + NADP+ in the mitochondria. MAR06907 (EC 1.14.13.-), encoded by COQ6. Closed in the default model.
- 2-methoxy-6-all trans-decaprenyl-2-methoxy-1,4-benzoquinol + SAM → 6-methoxy-3-methyl-2-all-trans-decaprenyl-1,4-benzoquinol + H+ + SAH in the mitochondria. MAR06908 (EC 2.1.1.201), encoded by COQ5. Closed in the default model.
- 6-methoxy-3-methyl-2-all-trans-decaprenyl-1,4-benzoquinol + H+ + NADPH + O2 → 3-demethylubiquinol-10 + H2O + NADP+ in the mitochondria. MAR06909 (EC 1.14.-.-), encoded by COQ7. Closed in the default model.
- 3-demethylubiquinol-10 + SAM → H+ + SAH + ubiquinol in the mitochondria. MAR06910 (EC 2.1.1.64), encoded by COQ3. MetaNetX MNXR122729. Closed in the default model.

Genes: HMGCS2, PDSS1, PDSS2, COQ2, COQ6, COQ3, COQ5, COQ7